# Metabolic pathways - Sphaerobacter thermophilus (part 1 of 6)
KEGG pathway sti01100
Organism: Sphaerobacter thermophilus (Prokaryotes > Bacteria > Thermomicrobiota > Sphaerobacter)
Projected from a reference pathway through KEGG orthologs, so not all of it need apply to this organism.
Class: Pathway map

[Fatty acid biosynthesis, elongation (module M00083, complete in this genome)]
1) Acetyl-[acyl-carrier protein] + Malonyl-[acyl-carrier protein] <=> Acetoacetyl-[acp]. Acetyl-[acyl-carrier protein] + Malonyl-[acyl-carrier protein] <=> Acetoacetyl-[acp] + CO2 + Acyl-carrier protein (R04355, EC 2.3.1.179). Catalysed by 3-oxoacyl-[acyl-carrier-protein] synthase II: Sthe_0644, Sthe_1004, Sthe_1211, Sthe_2652.
2) Acetoacetyl-[acp] <=> (3R)-3-Hydroxybutanoyl-[acyl-carrier protein]. (3R)-3-Hydroxybutanoyl-[acyl-carrier protein] + NADP+ <=> Acetoacetyl-[acp] + NADPH + H+ (R04533, EC 1.1.1.100). Catalysed by 3-oxoacyl-[acyl-carrier protein] reductase: Sthe_0201, Sthe_0290, Sthe_0375, Sthe_0394, Sthe_2845, Sthe_3439.
3) (3R)-3-Hydroxybutanoyl-[acyl-carrier protein] <=> But-2-enoyl-[acyl-carrier protein]. (3R)-3-Hydroxybutanoyl-[acyl-carrier protein] <=> But-2-enoyl-[acyl-carrier protein] + H2O (R04428, EC 4.2.1.59). Catalysed by 3-hydroxyacyl-[acyl-carrier-protein] dehydratase: Sthe_1711.
4) But-2-enoyl-[acyl-carrier protein] <=> Butyryl-[acp]. Butyryl-[acp] + NADP+ <=> But-2-enoyl-[acyl-carrier protein] + NADPH + H+ (R04430, EC 1.3.1.104). Catalysed by enoyl-[acyl-carrier protein] reductase III: Sthe_0993.
5) Butyryl-[acp] + Malonyl-[acyl-carrier protein] <=> 3-Oxohexanoyl-[acp]. Butyryl-[acp] + Malonyl-[acyl-carrier protein] <=> 3-Oxohexanoyl-[acp] + CO2 + Acyl-carrier protein (R04952, EC 2.3.1.179). Catalysed by 3-oxoacyl-[acyl-carrier-protein] synthase II: Sthe_0644, Sthe_1004, Sthe_1211, Sthe_2652.
6) 3-Oxohexanoyl-[acp] <=> (3R)-3-Hydroxyhexanoyl-[acyl-carrier protein]. (3R)-3-Hydroxyhexanoyl-[acyl-carrier protein] + NADP+ <=> 3-Oxohexanoyl-[acp] + NADPH + H+ (R04953, EC 1.1.1.100). Catalysed by 3-oxoacyl-[acyl-carrier protein] reductase: Sthe_0201, Sthe_0290, Sthe_0375, Sthe_0394, Sthe_2845, Sthe_3439.
7) (3R)-3-Hydroxyhexanoyl-[acyl-carrier protein] <=> trans-Hex-2-enoyl-[acp]. (3R)-3-Hydroxyhexanoyl-[acyl-carrier protein] <=> trans-Hex-2-enoyl-[acp] + H2O (R04954, EC 4.2.1.59). Catalysed by 3-hydroxyacyl-[acyl-carrier-protein] dehydratase: Sthe_1711.
8) trans-Hex-2-enoyl-[acp] <=> Hexanoyl-[acp]. Hexanoyl-[acp] + NADP+ <=> trans-Hex-2-enoyl-[acp] + NADPH + H+ (R04956, EC 1.3.1.104). Catalysed by enoyl-[acyl-carrier protein] reductase III: Sthe_0993.
9) Hexanoyl-[acp] + Malonyl-[acyl-carrier protein] <=> 3-Oxooctanoyl-[acp]. Hexanoyl-[acp] + Malonyl-[acyl-carrier protein] <=> 3-Oxooctanoyl-[acp] + CO2 + Acyl-carrier protein (R04957, EC 2.3.1.179). Catalysed by 3-oxoacyl-[acyl-carrier-protein] synthase II: Sthe_0644, Sthe_1004, Sthe_1211, Sthe_2652.
10) 3-Oxooctanoyl-[acp] <=> (3R)-3-Hydroxyoctanoyl-[acyl-carrier protein]. (3R)-3-Hydroxyoctanoyl-[acyl-carrier protein] + NADP+ <=> 3-Oxooctanoyl-[acp] + NADPH + H+ (R04536, EC 1.1.1.100). Catalysed by 3-oxoacyl-[acyl-carrier protein] reductase: Sthe_0201, Sthe_0290, Sthe_0375, Sthe_0394, Sthe_2845, Sthe_3439.
11) (3R)-3-Hydroxyoctanoyl-[acyl-carrier protein] <=> trans-Oct-2-enoyl-[acp]. (3R)-3-Hydroxyoctanoyl-[acyl-carrier protein] <=> trans-Oct-2-enoyl-[acp] + H2O (R04537, EC 4.2.1.59). Catalysed by 3-hydroxyacyl-[acyl-carrier-protein] dehydratase: Sthe_1711.
12) trans-Oct-2-enoyl-[acp] <=> Octanoyl-[acp]. Octanoyl-[acp] + NADP+ <=> trans-Oct-2-enoyl-[acp] + NADPH + H+ (R04959, EC 1.3.1.104). Catalysed by enoyl-[acyl-carrier protein] reductase III: Sthe_0993.
13) Octanoyl-[acp] + Malonyl-[acyl-carrier protein] <=> 3-Oxodecanoyl-[acp]. Octanoyl-[acp] + Malonyl-[acyl-carrier protein] <=> 3-Oxodecanoyl-[acp] + CO2 + Acyl-carrier protein (R04960, EC 2.3.1.179). Catalysed by 3-oxoacyl-[acyl-carrier-protein] synthase II: Sthe_0644, Sthe_1004, Sthe_1211, Sthe_2652.
14) 3-Oxodecanoyl-[acp] <=> (3R)-3-Hydroxydecanoyl-[acyl-carrier protein]. (3R)-3-Hydroxydecanoyl-[acyl-carrier protein] + NADP+ <=> 3-Oxodecanoyl-[acp] + NADPH (R04534, EC 1.1.1.100). Catalysed by 3-oxoacyl-[acyl-carrier protein] reductase: Sthe_0201, Sthe_0290, Sthe_0375, Sthe_0394, Sthe_2845, Sthe_3439.
15) (3R)-3-Hydroxydecanoyl-[acyl-carrier protein] <=> trans-Dec-2-enoyl-[acp]. (3R)-3-Hydroxydecanoyl-[acyl-carrier protein] <=> trans-Dec-2-enoyl-[acp] + H2O (R04535, EC 4.2.1.59). Catalysed by 3-hydroxyacyl-[acyl-carrier-protein] dehydratase: Sthe_1711.
16) trans-Dec-2-enoyl-[acp] <=> Decanoyl-[acp]. Decanoyl-[acp] + NADP+ <=> trans-Dec-2-enoyl-[acp] + NADPH + H+ (R04962, EC 1.3.1.104). Catalysed by enoyl-[acyl-carrier protein] reductase III: Sthe_0993.
17) Decanoyl-[acp] + Malonyl-[acyl-carrier protein] <=> 3-Oxododecanoyl-[acp]. Decanoyl-[acp] + Malonyl-[acyl-carrier protein] <=> 3-Oxododecanoyl-[acp] + CO2 + Acyl-carrier protein (R04963, EC 2.3.1.179). Catalysed by 3-oxoacyl-[acyl-carrier-protein] synthase II: Sthe_0644, Sthe_1004, Sthe_1211, Sthe_2652.
18) 3-Oxododecanoyl-[acp] <=> (3R)-3-Hydroxydodecanoyl-[acyl-carrier protein]. (3R)-3-Hydroxydodecanoyl-[acyl-carrier protein] + NADP+ <=> 3-Oxododecanoyl-[acp] + NADPH + H+ (R04964, EC 1.1.1.100). Catalysed by 3-oxoacyl-[acyl-carrier protein] reductase: Sthe_0201, Sthe_0290, Sthe_0375, Sthe_0394, Sthe_2845, Sthe_3439.
19) (3R)-3-Hydroxydodecanoyl-[acyl-carrier protein] <=> trans-Dodec-2-enoyl-[acp]. (3R)-3-Hydroxydodecanoyl-[acyl-carrier protein] <=> trans-Dodec-2-enoyl-[acp] + H2O (R04965, EC 4.2.1.59). Catalysed by 3-hydroxyacyl-[acyl-carrier-protein] dehydratase: Sthe_1711.
20) trans-Dodec-2-enoyl-[acp] <=> Dodecanoyl-[acyl-carrier protein]. Dodecanoyl-[acyl-carrier protein] + NADP+ <=> trans-Dodec-2-enoyl-[acp] + NADPH + H+ (R04725, EC 1.3.1.104). Catalysed by enoyl-[acyl-carrier protein] reductase III: Sthe_0993.
21) Dodecanoyl-[acyl-carrier protein] + Malonyl-[acyl-carrier protein] <=> 3-Oxotetradecanoyl-[acp]. Dodecanoyl-[acyl-carrier protein] + Malonyl-[acyl-carrier protein] <=> 3-Oxotetradecanoyl-[acp] + CO2 + Acyl-carrier protein (R04726, EC 2.3.1.179). Catalysed by 3-oxoacyl-[acyl-carrier-protein] synthase II: Sthe_0644, Sthe_1004, Sthe_1211, Sthe_2652.
22) 3-Oxotetradecanoyl-[acp] <=> (3R)-3-Hydroxytetradecanoyl-[acyl-carrier protein]. (3R)-3-Hydroxytetradecanoyl-[acyl-carrier protein] + NADP+ <=> 3-Oxotetradecanoyl-[acp] + NADPH + H+ (R04566, EC 1.1.1.100). Catalysed by 3-oxoacyl-[acyl-carrier protein] reductase: Sthe_0201, Sthe_0290, Sthe_0375, Sthe_0394, Sthe_2845, Sthe_3439.
23) (3R)-3-Hydroxytetradecanoyl-[acyl-carrier protein] <=> trans-Tetradec-2-enoyl-[acp]. (3R)-3-Hydroxytetradecanoyl-[acyl-carrier protein] <=> trans-Tetradec-2-enoyl-[acp] + H2O (R04568, EC 4.2.1.59). Catalysed by 3-hydroxyacyl-[acyl-carrier-protein] dehydratase: Sthe_1711.
24) trans-Tetradec-2-enoyl-[acp] <=> Tetradecanoyl-[acp]. Tetradecanoyl-[acp] + NADP+ <=> trans-Tetradec-2-enoyl-[acp] + NADPH + H+ (R04967, EC 1.3.1.104). Catalysed by enoyl-[acyl-carrier protein] reductase III: Sthe_0993.
25) Tetradecanoyl-[acp] + Malonyl-[acyl-carrier protein] <=> 3-Oxohexadecanoyl-[acp]. Tetradecanoyl-[acp] + Malonyl-[acyl-carrier protein] <=> 3-Oxohexadecanoyl-[acp] + CO2 + Acyl-carrier protein (R04968, EC 2.3.1.179). Catalysed by 3-oxoacyl-[acyl-carrier-protein] synthase II: Sthe_0644, Sthe_1004, Sthe_1211, Sthe_2652.
26) 3-Oxohexadecanoyl-[acp] <=> (3R)-3-Hydroxypalmitoyl-[acyl-carrier protein]. (3R)-3-Hydroxypalmitoyl-[acyl-carrier protein] + NADP+ <=> 3-Oxohexadecanoyl-[acp] + NADPH + H+ (R04543, EC 1.1.1.100). Catalysed by 3-oxoacyl-[acyl-carrier protein] reductase: Sthe_0201, Sthe_0290, Sthe_0375, Sthe_0394, Sthe_2845, Sthe_3439.
27) (3R)-3-Hydroxypalmitoyl-[acyl-carrier protein] <=> trans-Hexadec-2-enoyl-[acp]. (3R)-3-Hydroxypalmitoyl-[acyl-carrier protein] <=> trans-Hexadec-2-enoyl-[acp] + H2O (R04544, EC 4.2.1.59). Catalysed by 3-hydroxyacyl-[acyl-carrier-protein] dehydratase: Sthe_1711.
28) trans-Hexadec-2-enoyl-[acp] <=> Hexadecanoyl-[acp]. Hexadecanoyl-[acp] + NADP+ <=> trans-Hexadec-2-enoyl-[acp] + NADPH + H+ (R04970, EC 1.3.1.104). Catalysed by enoyl-[acyl-carrier protein] reductase III: Sthe_0993.

[beta-Oxidation (module M00087, complete in this genome)]
1) Palmitoyl-CoA <=> trans-Hexadec-2-enoyl-CoA. Palmitoyl-CoA + FAD <=> trans-Hexadec-2-enoyl-CoA + FADH2 (R01279, EC 1.3.8.7). Catalysed by acyl-CoA dehydrogenase: Sthe_1794.
2) trans-Hexadec-2-enoyl-CoA <=> (S)-3-Hydroxyhexadecanoyl-CoA. (S)-3-Hydroxyhexadecanoyl-CoA <=> trans-Hexadec-2-enoyl-CoA + H2O (R04738, EC 4.2.1.17). Catalysed by enoyl-CoA hydratase: Sthe_2576.
3) (S)-3-Hydroxyhexadecanoyl-CoA <=> 3-Oxopalmitoyl-CoA. (S)-3-Hydroxyhexadecanoyl-CoA + NAD+ <=> 3-Oxopalmitoyl-CoA + NADH + H+ (R04737, EC 1.1.1.35). Catalysed by 3-hydroxyacyl-CoA dehydrogenase: Sthe_1473, Sthe_2923.
4) 3-Oxopalmitoyl-CoA <=> Tetradecanoyl-CoA + Acetyl-CoA. Tetradecanoyl-CoA + Acetyl-CoA <=> CoA + 3-Oxopalmitoyl-CoA (R03991, EC 2.3.1.16). Catalysed by acetyl-CoA acyltransferase: Sthe_2922.
5) Tetradecanoyl-CoA <=> trans-Tetradec-2-enoyl-CoA. Tetradecanoyl-CoA + FAD <=> trans-Tetradec-2-enoyl-CoA + FADH2 (R03990, EC 1.3.8.7). Catalysed by acyl-CoA dehydrogenase: Sthe_1794.
6) trans-Tetradec-2-enoyl-CoA <=> (S)-3-Hydroxytetradecanoyl-CoA. (S)-3-Hydroxytetradecanoyl-CoA <=> trans-Tetradec-2-enoyl-CoA + H2O (R04740, EC 4.2.1.17). Catalysed by enoyl-CoA hydratase: Sthe_2576.
7) (S)-3-Hydroxytetradecanoyl-CoA <=> 3-Oxotetradecanoyl-CoA. (S)-3-Hydroxytetradecanoyl-CoA + NAD+ <=> 3-Oxotetradecanoyl-CoA + NADH (R04739, EC 1.1.1.35). Catalysed by 3-hydroxyacyl-CoA dehydrogenase: Sthe_1473, Sthe_2923.
8) 3-Oxotetradecanoyl-CoA <=> Lauroyl-CoA + Acetyl-CoA. Lauroyl-CoA + Acetyl-CoA <=> CoA + 3-Oxotetradecanoyl-CoA (R03858, EC 2.3.1.16). Catalysed by acetyl-CoA acyltransferase: Sthe_2922.
9) Lauroyl-CoA <=> 2-trans-Dodecenoyl-CoA. Lauroyl-CoA + FAD <=> 2-trans-Dodecenoyl-CoA + FADH2 (R03857, EC 1.3.8.7). Catalysed by acyl-CoA dehydrogenase: Sthe_1794.
10) 2-trans-Dodecenoyl-CoA <=> (S)-3-Hydroxydodecanoyl-CoA. (S)-3-Hydroxydodecanoyl-CoA <=> 2-trans-Dodecenoyl-CoA + H2O (R04170, EC 4.2.1.17). Catalysed by enoyl-CoA hydratase: Sthe_2576.
11) (S)-3-Hydroxydodecanoyl-CoA <=> 3-Oxododecanoyl-CoA. (S)-3-Hydroxydodecanoyl-CoA + NAD+ <=> 3-Oxododecanoyl-CoA + NADH + H+ (R04741, EC 1.1.1.35). Catalysed by 3-hydroxyacyl-CoA dehydrogenase: Sthe_1473, Sthe_2923.
12) 3-Oxododecanoyl-CoA <=> Decanoyl-CoA + Acetyl-CoA. Decanoyl-CoA + Acetyl-CoA <=> CoA + 3-Oxododecanoyl-CoA (R04742, EC 2.3.1.16). Catalysed by acetyl-CoA acyltransferase: Sthe_2922.
13) Decanoyl-CoA <=> trans-Dec-2-enoyl-CoA. Decanoyl-CoA + FAD <=> trans-Dec-2-enoyl-CoA + FADH2 (R04754, EC 1.3.8.7). Catalysed by acyl-CoA dehydrogenase: Sthe_1794.
14) trans-Dec-2-enoyl-CoA <=> (S)-Hydroxydecanoyl-CoA. (S)-Hydroxydecanoyl-CoA <=> trans-Dec-2-enoyl-CoA + H2O (R04744, EC 4.2.1.17). Catalysed by enoyl-CoA hydratase: Sthe_2576.
15) (S)-Hydroxydecanoyl-CoA <=> 3-Oxodecanoyl-CoA. (S)-Hydroxydecanoyl-CoA + NAD+ <=> 3-Oxodecanoyl-CoA + NADH + H+ (R04743, EC 1.1.1.35). Catalysed by 3-hydroxyacyl-CoA dehydrogenase: Sthe_1473, Sthe_2923.
16) 3-Oxodecanoyl-CoA <=> Octanoyl-CoA + Acetyl-CoA. Octanoyl-CoA + Acetyl-CoA <=> CoA + 3-Oxodecanoyl-CoA (R03778, EC 2.3.1.16). Catalysed by acetyl-CoA acyltransferase: Sthe_2922.
17) Octanoyl-CoA <=> trans-Oct-2-enoyl-CoA. Octanoyl-CoA + FAD <=> trans-Oct-2-enoyl-CoA + FADH2 (R03777, EC 1.3.8.7). Catalysed by acyl-CoA dehydrogenase: Sthe_1794.
18) trans-Oct-2-enoyl-CoA <=> (S)-3-Hydroxyoctanoyl-CoA. (S)-3-Hydroxyoctanoyl-CoA <=> trans-Oct-2-enoyl-CoA + H2O (R04746, EC 4.2.1.17). Catalysed by enoyl-CoA hydratase: Sthe_2576.
19) (S)-3-Hydroxyoctanoyl-CoA <=> 3-Oxooctanoyl-CoA. (S)-3-Hydroxyoctanoyl-CoA + NAD+ <=> 3-Oxooctanoyl-CoA + NADH + H+ (R04745, EC 1.1.1.35). Catalysed by 3-hydroxyacyl-CoA dehydrogenase: Sthe_1473, Sthe_2923.
20) 3-Oxooctanoyl-CoA <=> Hexanoyl-CoA + Acetyl-CoA. Hexanoyl-CoA + Acetyl-CoA <=> CoA + 3-Oxooctanoyl-CoA (R04747, EC 2.3.1.16). Catalysed by acetyl-CoA acyltransferase: Sthe_2922.
21) Hexanoyl-CoA <=> trans-Hex-2-enoyl-CoA. Hexanoyl-CoA + FAD <=> trans-Hex-2-enoyl-CoA + FADH2 (R04751, EC 1.3.8.7). Catalysed by acyl-CoA dehydrogenase: Sthe_1794.
22) trans-Hex-2-enoyl-CoA <=> (S)-Hydroxyhexanoyl-CoA. (S)-Hydroxyhexanoyl-CoA <=> trans-Hex-2-enoyl-CoA + H2O (R04749, EC 4.2.1.17). Catalysed by enoyl-CoA hydratase: Sthe_2576.
23) (S)-Hydroxyhexanoyl-CoA <=> 3-Oxohexanoyl-CoA. (S)-Hydroxyhexanoyl-CoA + NAD+ <=> 3-Oxohexanoyl-CoA + NADH + H+ (R04748, EC 1.1.1.35). Catalysed by 3-hydroxyacyl-CoA dehydrogenase: Sthe_1473, Sthe_2923.
24) 3-Oxohexanoyl-CoA <=> Butanoyl-CoA + Acetyl-CoA. Acetyl-CoA + Butanoyl-CoA <=> CoA + 3-Oxohexanoyl-CoA (R01177, EC 2.3.1.16, 2.3.1.9). Catalysed by acetyl-CoA C-acetyltransferase: Sthe_0112; acetyl-CoA acyltransferase: Sthe_2922.
25) Butanoyl-CoA <=> Crotonoyl-CoA. Butanoyl-CoA + FAD <=> FADH2 + Crotonoyl-CoA (R01175, EC 1.3.8.7). Catalysed by acyl-CoA dehydrogenase: Sthe_1794.
26) Crotonoyl-CoA <=> (S)-3-Hydroxybutanoyl-CoA. (S)-3-Hydroxybutanoyl-CoA <=> Crotonoyl-CoA + H2O (R03026, EC 4.2.1.150, 4.2.1.17). Catalysed by enoyl-CoA hydratase: Sthe_2576; short-chain-enoyl-CoA hydratase: Sthe_0823.
27) (S)-3-Hydroxybutanoyl-CoA <=> Acetoacetyl-CoA. (S)-3-Hydroxybutanoyl-CoA + NAD+ <=> Acetoacetyl-CoA + NADH + H+ (R01975, EC 1.1.1.35). Catalysed by 3-hydroxyacyl-CoA dehydrogenase: Sthe_1473, Sthe_2923.
28) Acetoacetyl-CoA <=> Acetyl-CoA. 2 Acetyl-CoA <=> CoA + Acetoacetyl-CoA (R00238, EC 2.3.1.16, 2.3.1.9). Catalysed by acetyl-CoA C-acetyltransferase: Sthe_0112; acetyl-CoA acyltransferase: Sthe_2922.

[Pentose phosphate pathway (Pentose phosphate cycle) (module M00004, complete in this genome)]
1) beta-D-Glucose 6-phosphate <=> D-Glucono-1,5-lactone 6-phosphate. beta-D-Glucose 6-phosphate + NADP+ <=> D-Glucono-1,5-lactone 6-phosphate + NADPH + H+ (R02736, EC 1.1.1.363, 1.1.1.49). Catalysed by glucose-6-phosphate 1-dehydrogenase: Sthe_2436. Alternatively: beta-D-Glucose 6-phosphate + NAD+ <=> D-Glucono-1,5-lactone 6-phosphate + NADH + H+ (R10907, EC 1.1.1.363). Catalysed by glucose-6-phosphate 1-dehydrogenase: Sthe_2436.
2) D-Glucono-1,5-lactone 6-phosphate <=> 6-Phospho-D-gluconate. D-Glucono-1,5-lactone 6-phosphate + H2O <=> 6-Phospho-D-gluconate (R02035, EC 3.1.1.31). Catalysed by 6-phosphogluconolactonase: Sthe_2438.
3) 6-Phospho-D-gluconate <=> D-Ribulose 5-phosphate. 6-Phospho-D-gluconate + NADP+ <=> D-Ribulose 5-phosphate + CO2 + NADPH + H+ (R01528, EC 1.1.1.44). Catalysed by 6-phosphogluconate dehydrogenase: Sthe_2435. Alternatively: 6-Phospho-D-gluconate + NAD+ <=> D-Ribulose 5-phosphate + CO2 + NADH + H+ (R10221, EC 1.1.1.343). Catalysed by 6-phosphogluconate dehydrogenase: Sthe_2435.
4) D-Ribulose 5-phosphate <=> D-Xylulose 5-phosphate (R01529, EC 5.1.3.1). Catalysed by ribulose-phosphate 3-epimerase: Sthe_1685.
5) From the product of step 3: D-Ribulose 5-phosphate <=> D-Ribose 5-phosphate. D-Ribose 5-phosphate <=> D-Ribulose 5-phosphate (R01056, EC 5.3.1.6). Catalysed by ribose 5-phosphate isomerase A: Sthe_1758.
6) D-Ribose 5-phosphate + D-Xylulose 5-phosphate <=> Sedoheptulose 7-phosphate + D-Glyceraldehyde 3-phosphate. Sedoheptulose 7-phosphate + D-Glyceraldehyde 3-phosphate <=> D-Ribose 5-phosphate + D-Xylulose 5-phosphate (R01641, EC 2.2.1.1). Catalysed by transketolase: Sthe_1759, Sthe_1760.
7) Sedoheptulose 7-phosphate + D-Glyceraldehyde 3-phosphate <=> D-Erythrose 4-phosphate + D-Fructose 6-phosphate (R08575, EC 2.2.1.2). Catalysed by transaldolase / glucose-6-phosphate isomerase: Sthe_2434.
8) D-Erythrose 4-phosphate + D-Xylulose 5-phosphate <=> D-Fructose 6-phosphate + D-Glyceraldehyde 3-phosphate. D-Fructose 6-phosphate + D-Glyceraldehyde 3-phosphate <=> D-Erythrose 4-phosphate + D-Xylulose 5-phosphate (R01067, EC 2.2.1.1). Catalysed by transketolase: Sthe_1759, Sthe_1760.
9) D-Fructose 6-phosphate <=> alpha-D-Glucose 6-phosphate. alpha-D-Glucose 6-phosphate <=> D-Fructose 6-phosphate (R13199, EC 5.3.1.9). Catalysed by transaldolase / glucose-6-phosphate isomerase: Sthe_2434.
10) alpha-D-Glucose 6-phosphate <=> beta-D-Glucose 6-phosphate (R02739, EC 5.3.1.9). Catalysed by transaldolase / glucose-6-phosphate isomerase: Sthe_2434.

[Valine/isoleucine biosynthesis, pyruvate => valine / 2-oxobutanoate => isoleucine (module M00019, complete in this genome)]
1) Pyruvate <=> (S)-2-Acetolactate. (S)-2-Acetolactate + CO2 <=> 2 Pyruvate (R00226, EC 2.2.1.6). Catalysed by acetolactate synthase I/II/III large subunit: Sthe_0507, Sthe_0797, Sthe_1182, Sthe_1557, Sthe_2054, Sthe_2587, Sthe_3515; acetolactate synthase I/III small subunit: Sthe_1556.
2) (S)-2-Acetolactate <=> 3-Hydroxy-3-methyl-2-oxobutanoic acid (R05071, EC 1.1.1.86). Catalysed by ketol-acid reductoisomerase: Sthe_1555.
3) 3-Hydroxy-3-methyl-2-oxobutanoic acid => (R)-2,3-Dihydroxy-3-methylbutanoate. (R)-2,3-Dihydroxy-3-methylbutanoate + NADP+ <=> 3-Hydroxy-3-methyl-2-oxobutanoic acid + NADPH + H+ (R04440, EC 1.1.1.86). Catalysed by ketol-acid reductoisomerase: Sthe_1555.
* Alternative to steps 2-3: (S)-2-Acetolactate => (R)-2,3-Dihydroxy-3-methylbutanoate. (R)-2,3-Dihydroxy-3-methylbutanoate + NADP+ <=> (S)-2-Acetolactate + NADPH + H+ (R04439, EC 1.1.1.86). Catalysed by ketol-acid reductoisomerase: Sthe_1555.
4) (R)-2,3-Dihydroxy-3-methylbutanoate <=> 3-Methyl-2-oxobutanoic acid. (R)-2,3-Dihydroxy-3-methylbutanoate <=> 3-Methyl-2-oxobutanoic acid + H2O (R04441, EC 4.2.1.9). Catalysed by dihydroxy-acid dehydratase: Sthe_1518, Sthe_2717, Sthe_2899.
5) 3-Methyl-2-oxobutanoic acid <=> L-Valine. L-Valine + 2-Oxoglutarate <=> 3-Methyl-2-oxobutanoic acid + L-Glutamate (R01214, EC 2.6.1.42). Catalysed by branched-chain amino acid aminotransferase: Sthe_0308, Sthe_0386.
6) New starting compound: 2-Oxobutanoate <=> (S)-2-Aceto-2-hydroxybutanoate. Pyruvate + 2-Oxobutanoate <=> (S)-2-Aceto-2-hydroxybutanoate + CO2 (R08648, EC 2.2.1.6). Catalysed by acetolactate synthase I/II/III large subunit: Sthe_0507, Sthe_0797, Sthe_1182, Sthe_1557, Sthe_2054, Sthe_2587, Sthe_3515; acetolactate synthase I/III small subunit: Sthe_1556.
7) (S)-2-Aceto-2-hydroxybutanoate <=> (R)-3-Hydroxy-3-methyl-2-oxopentanoate (R05069, EC 1.1.1.86). Catalysed by ketol-acid reductoisomerase: Sthe_1555.
8) (R)-3-Hydroxy-3-methyl-2-oxopentanoate => (R)-2,3-Dihydroxy-3-methylpentanoate. (R)-2,3-Dihydroxy-3-methylpentanoate + NADP+ <=> (R)-3-Hydroxy-3-methyl-2-oxopentanoate + NADPH + H+ (R05068, EC 1.1.1.86). Catalysed by ketol-acid reductoisomerase: Sthe_1555.
9) (R)-2,3-Dihydroxy-3-methylpentanoate <=> (S)-3-Methyl-2-oxopentanoic acid. (R)-2,3-Dihydroxy-3-methylpentanoate <=> (S)-3-Methyl-2-oxopentanoic acid + H2O (R05070, EC 4.2.1.9). Catalysed by dihydroxy-acid dehydratase: Sthe_1518, Sthe_2717, Sthe_2899.
10) (S)-3-Methyl-2-oxopentanoic acid <=> L-Isoleucine. L-Isoleucine + 2-Oxoglutarate <=> (S)-3-Methyl-2-oxopentanoic acid + L-Glutamate (R02199, EC 2.6.1.42). Catalysed by branched-chain amino acid aminotransferase: Sthe_0308, Sthe_0386.

[Histidine biosynthesis, PRPP => histidine (module M00026, complete in this genome)]
1) 5-Phospho-alpha-D-ribose 1-diphosphate <=> 1-(5-Phospho-D-ribosyl)-ATP. 1-(5-Phospho-D-ribosyl)-ATP + Diphosphate <=> ATP + 5-Phospho-alpha-D-ribose 1-diphosphate (R01071, EC 2.4.2.17). Catalysed by ATP phosphoribosyltransferase: Sthe_1675.
2) 1-(5-Phospho-D-ribosyl)-ATP <=> Phosphoribosyl-AMP. 1-(5-Phospho-D-ribosyl)-ATP + H2O <=> Phosphoribosyl-AMP + Diphosphate (R04035, EC 3.6.1.31). Catalysed by phosphoribosyl-AMP cyclohydrolase / phosphoribosyl-ATP pyrophosphohydrolase: Sthe_1869.
3) Phosphoribosyl-AMP <=> 5-(5-Phospho-D-ribosylaminoformimino)-1-(5-phosphoribosyl)-imidazole-4-carboxamide. Phosphoribosyl-AMP + H2O <=> 5-(5-Phospho-D-ribosylaminoformimino)-1-(5-phosphoribosyl)-imidazole-4-carboxamide (R04037, EC 3.5.4.19). Catalysed by phosphoribosyl-AMP cyclohydrolase / phosphoribosyl-ATP pyrophosphohydrolase: Sthe_1869.
4) 5-(5-Phospho-D-ribosylaminoformimino)-1-(5-phosphoribosyl)-imidazole-4-carboxamide <=> N-(5'-Phospho-D-1'-ribulosylformimino)-5-amino-1-(5''-phospho-D-ribosyl)-4-imidazolecarboxamide (R04640, EC 5.3.1.16). Catalysed by phosphoribosylformimino-5-aminoimidazole carboxamide ribotide isomerase: Sthe_0920.
5) N-(5'-Phospho-D-1'-ribulosylformimino)-5-amino-1-(5''-phospho-D-ribosyl)-4-imidazolecarboxamide <=> D-erythro-1-(Imidazol-4-yl)glycerol 3-phosphate. N-(5'-Phospho-D-1'-ribulosylformimino)-5-amino-1-(5''-phospho-D-ribosyl)-4-imidazolecarboxamide + L-Glutamine <=> D-erythro-1-(Imidazol-4-yl)glycerol 3-phosphate + 1-(5'-Phosphoribosyl)-5-amino-4-imidazolecarboxamide + L-Glutamate (R04558, EC 4.3.2.10). Catalysed by imidazole glycerol-phosphate synthase subunit HisF: Sthe_0922; imidazole glycerol-phosphate synthase subunit HisH: Sthe_0919.
6) D-erythro-1-(Imidazol-4-yl)glycerol 3-phosphate <=> 3-(Imidazol-4-yl)-2-oxopropyl phosphate. D-erythro-1-(Imidazol-4-yl)glycerol 3-phosphate <=> 3-(Imidazol-4-yl)-2-oxopropyl phosphate + H2O (R03457, EC 4.2.1.19). Catalysed by imidazoleglycerol-phosphate dehydratase: Sthe_0433.
7) 3-(Imidazol-4-yl)-2-oxopropyl phosphate <=> L-Histidinol phosphate. L-Histidinol phosphate + 2-Oxoglutarate <=> 3-(Imidazol-4-yl)-2-oxopropyl phosphate + L-Glutamate (R03243, EC 2.6.1.9). Catalysed by histidinol-phosphate aminotransferase: Sthe_0434.
8) L-Histidinol phosphate <=> L-Histidinol. L-Histidinol phosphate + H2O <=> L-Histidinol + Orthophosphate (R03013, EC 3.1.3.15). Catalysed by histidinol-phosphatase (PHP family): Sthe_0079.
9) L-Histidinol <=> L-Histidinal. L-Histidinol + NAD+ <=> L-Histidinal + NADH + H+ (R03012, EC 1.1.1.23). Catalysed by histidinol dehydrogenase: Sthe_1676.
10) L-Histidinal <=> L-Histidine. L-Histidinal + H2O + NAD+ <=> L-Histidine + NADH + H+ (R01163, EC 1.1.1.23). Catalysed by histidinol dehydrogenase: Sthe_1676.

[Glycolysis (Embden-Meyerhof pathway), glucose => pyruvate (module M00001, complete in this genome)]
1) alpha-D-Glucose <=> alpha-D-Glucose 6-phosphate. ATP + alpha-D-Glucose <=> ADP + alpha-D-Glucose 6-phosphate (R01786, EC 2.7.1.2). Catalysed by glucokinase: Sthe_0310, Sthe_1228.
2) alpha-D-Glucose 6-phosphate <=> D-Fructose 6-phosphate. Reaction R13199 (Sthe_2434), as in step 9 of module M00004.
3) D-Fructose 6-phosphate <=> D-Fructose 1,6-bisphosphate. ATP + D-Fructose 6-phosphate <=> ADP + D-Fructose 1,6-bisphosphate (R00756, EC 2.7.1.11). Catalysed by ATP-dependent phosphofructokinase / diphosphate-dependent phosphofructokinase: Sthe_0688, Sthe_1343.
4) D-Fructose 1,6-bisphosphate <=> Glycerone phosphate + D-Glyceraldehyde 3-phosphate (R01068, EC 4.1.2.13). Catalysed by fructose-bisphosphate aldolase, class II: Sthe_1951.
5) Glycerone phosphate <=> D-Glyceraldehyde 3-phosphate. D-Glyceraldehyde 3-phosphate <=> Glycerone phosphate (R01015, EC 5.3.1.1). Catalysed by triosephosphate isomerase (TIM): Sthe_1251.
6) D-Glyceraldehyde 3-phosphate <=> 3-Phospho-D-glyceroyl phosphate. D-Glyceraldehyde 3-phosphate + Orthophosphate + NAD+ <=> 3-Phospho-D-glyceroyl phosphate + NADH + H+ (R01061, EC 1.2.1.12). Catalysed by glyceraldehyde 3-phosphate dehydrogenase (phosphorylating): Sthe_1253.
7) 3-Phospho-D-glyceroyl phosphate <=> 3-Phospho-D-glycerate. ATP + 3-Phospho-D-glycerate <=> ADP + 3-Phospho-D-glyceroyl phosphate (R01512, EC 2.7.2.3). Catalysed by phosphoglycerate kinase: Sthe_1252.
8) 3-Phospho-D-glycerate <=> 2-Phospho-D-glycerate. 2-Phospho-D-glycerate <=> 3-Phospho-D-glycerate (R01518, EC 5.4.2.12). Catalysed by 2,3-bisphosphoglycerate-independent phosphoglycerate mutase: Sthe_1664.
9) 2-Phospho-D-glycerate <=> Phosphoenolpyruvate. 2-Phospho-D-glycerate <=> Phosphoenolpyruvate + H2O (R00658, EC 4.2.1.11). Catalysed by enolase 1/2/3: Sthe_1667.
10) Phosphoenolpyruvate <=> Pyruvate. ATP + Pyruvate <=> ADP + Phosphoenolpyruvate (R00200, EC 2.7.1.40). Catalysed by pyruvate kinase: Sthe_1938.

[Citrate cycle (TCA cycle, Krebs cycle) (module M00009, complete in this genome)]
1) Acetyl-CoA + Oxaloacetate <=> Citrate. Citrate + CoA <=> Acetyl-CoA + H2O + Oxaloacetate (R00351, EC 2.3.3.1, 2.3.3.5). Catalysed by citrate synthase: Sthe_0650, Sthe_3481.
2) Citrate <=> Isocitrate. Citrate <=> cis-Aconitate + H2O (R01325, EC 4.2.1.3). Catalysed by aconitate hydratase: Sthe_2772. Then: Isocitrate <=> cis-Aconitate + H2O (R01900, EC 4.2.1.3). Catalysed by aconitate hydratase: Sthe_2772. Alternatively: Citrate <=> Isocitrate (R01324, EC 4.2.1.3). Catalysed by aconitate hydratase: Sthe_2772.
3) Isocitrate <=> 2-Oxoglutarate. Isocitrate + NAD+ <=> 2-Oxoglutarate + CO2 + NADH + H+ (R00709, EC 1.1.1.41). Catalysed by isocitrate dehydrogenase (NAD+): Sthe_1662.
4) 2-Oxoglutarate + Enzyme N6-(lipoyl)lysine => [Dihydrolipoyllysine-residue succinyltransferase] S-succinyldihydrolipoyllysine. 2-Oxoglutarate + Thiamin diphosphate <=> 3-Carboxy-1-hydroxypropyl-ThPP + CO2 (R00621, EC 1.2.4.2). Catalysed by 2-oxoglutarate dehydrogenase E1 component: Sthe_2058. Then: 3-Carboxy-1-hydroxypropyl-ThPP + Enzyme N6-(lipoyl)lysine <=> [Dihydrolipoyllysine-residue succinyltransferase] S-succinyldihydrolipoyllysine + Thiamin diphosphate (R03316, EC 1.2.4.2). Catalysed by 2-oxoglutarate dehydrogenase E1 component: Sthe_2058. Alternatively: 2-Oxoglutarate + Enzyme N6-(lipoyl)lysine <=> [Dihydrolipoyllysine-residue succinyltransferase] S-succinyldihydrolipoyllysine + CO2 (R01700, EC 1.2.4.2). Catalysed by 2-oxoglutarate dehydrogenase E1 component: Sthe_2058.
5) [Dihydrolipoyllysine-residue succinyltransferase] S-succinyldihydrolipoyllysine => Succinyl-CoA + Enzyme N6-(dihydrolipoyl)lysine. Succinyl-CoA + Enzyme N6-(dihydrolipoyl)lysine <=> CoA + [Dihydrolipoyllysine-residue succinyltransferase] S-succinyldihydrolipoyllysine (R02570, EC 2.3.1.61). Catalysed by 2-oxoglutarate dehydrogenase E2 component (dihydrolipoamide succinyltransferase): Sthe_2057.
6) Enzyme N6-(dihydrolipoyl)lysine <=> Enzyme N6-(lipoyl)lysine. Enzyme N6-(dihydrolipoyl)lysine + NAD+ <=> Enzyme N6-(lipoyl)lysine + NADH + H+ (R07618, EC 1.8.1.4). Catalysed by dihydrolipoyl dehydrogenase: Sthe_3478.
7) Succinyl-CoA <=> Succinate. ATP + Succinate + CoA <=> ADP + Orthophosphate + Succinyl-CoA (R00405, EC 6.2.1.5). Catalysed by succinyl-CoA synthetase alpha subunit: Sthe_1784, Sthe_1790; succinyl-CoA synthetase beta subunit: Sthe_1783.
8) Succinate <=> Fumarate. Quinone + Succinate <=> Hydroquinone + Fumarate (R02164, EC 1.3.5.1). Catalysed by succinate dehydrogenase flavoprotein subunit: Sthe_0997; succinate dehydrogenase iron-sulfur subunit: Sthe_0996; succinate dehydrogenase cytochrome b subunit: Sthe_0999; succinate dehydrogenase membrane anchor subunit: Sthe_0998.
9) Fumarate <=> (S)-Malate. (S)-Malate <=> Fumarate + H2O (R01082, EC 4.2.1.2). Catalysed by fumarate hydratase subunit alpha: Sthe_0070; fumarate hydratase subunit beta: Sthe_0028; fumarate hydratase, class II: Sthe_2696.
10) (S)-Malate <=> Oxaloacetate. (S)-Malate + NAD+ <=> Oxaloacetate + NADH + H+ (R00342, EC 1.1.1.37). Catalysed by malate dehydrogenase: Sthe_1112.

[Riboflavin biosynthesis, plants and bacteria, GTP => riboflavin/FMN/FAD (module M00125, complete in this genome)]
1) GTP <=> 2,5-Diamino-6-(5-phospho-D-ribosylamino)pyrimidin-4(3H)-one. GTP + 4 H2O <=> Formate + 2,5-Diamino-6-(5-phospho-D-ribosylamino)pyrimidin-4(3H)-one + 2 Orthophosphate (R00425, EC 3.5.4.25). Catalysed by GTP cyclohydrolase II: Sthe_3509.
2) 2,5-Diamino-6-(5-phospho-D-ribosylamino)pyrimidin-4(3H)-one <=> 5-Amino-6-(5'-phosphoribosylamino)uracil. 2,5-Diamino-6-(5-phospho-D-ribosylamino)pyrimidin-4(3H)-one + H2O <=> 5-Amino-6-(5'-phosphoribosylamino)uracil + Ammonia (R03459, EC 3.5.4.26). Catalysed by diaminohydroxyphosphoribosylaminopyrimidine deaminase / 5-amino-6-(5-phosphoribosylamino)uracil reductase: Sthe_1968.
3) 5-Amino-6-(5'-phosphoribosylamino)uracil <=> 5-Amino-6-(5'-phospho-D-ribitylamino)uracil. 5-Amino-6-(5'-phospho-D-ribitylamino)uracil + NADP+ <=> 5-Amino-6-(5'-phosphoribosylamino)uracil + NADPH + H+ (R03458, EC 1.1.1.193). Catalysed by diaminohydroxyphosphoribosylaminopyrimidine deaminase / 5-amino-6-(5-phosphoribosylamino)uracil reductase: Sthe_1968.
4) 5-Amino-6-(5'-phospho-D-ribitylamino)uracil <=> 5-Amino-6-(1-D-ribitylamino)uracil. 5-Amino-6-(5'-phospho-D-ribitylamino)uracil + H2O <=> 5-Amino-6-(1-D-ribitylamino)uracil + Orthophosphate (R07280, EC 3.1.3.104). Catalysed by FMN hydrolase / 5-amino-6-(5-phospho-D-ribitylamino)uracil phosphatase: Sthe_0328, Sthe_2320.
5) New starting compound: D-Ribulose 5-phosphate <=> L-3,4-Dihydroxybutan-2-one 4-phosphate. D-Ribulose 5-phosphate <=> L-3,4-Dihydroxybutan-2-one 4-phosphate + Formate (R07281, EC 4.1.99.12). Catalysed by 3,4-dihydroxy 2-butanone 4-phosphate synthase: Sthe_1970.
6) 5-Amino-6-(1-D-ribitylamino)uracil + L-3,4-Dihydroxybutan-2-one 4-phosphate <=> 6,7-Dimethyl-8-(D-ribityl)lumazine. 5-Amino-6-(1-D-ribitylamino)uracil + L-3,4-Dihydroxybutan-2-one 4-phosphate <=> 6,7-Dimethyl-8-(D-ribityl)lumazine + 2 H2O + Orthophosphate (R04457, EC 2.5.1.78). Catalysed by 6,7-dimethyl-8-ribityllumazine synthase: Sthe_1971.
7) 6,7-Dimethyl-8-(D-ribityl)lumazine <=> Riboflavin. 2 6,7-Dimethyl-8-(D-ribityl)lumazine <=> Riboflavin + 5-Amino-6-(1-D-ribitylamino)uracil (R00066, EC 2.5.1.9). Catalysed by riboflavin synthase: Sthe_1969.
8) Riboflavin <=> FMN. ATP + Riboflavin <=> ADP + FMN (R00549, EC 2.7.1.26). Catalysed by riboflavin kinase / FMN adenylyltransferase: Sthe_1261.
9) FMN <=> FAD. ATP + FMN <=> Diphosphate + FAD (R00161, EC 2.7.7.2). Catalysed by riboflavin kinase / FMN adenylyltransferase: Sthe_1261.

[C5 isoprenoid biosynthesis, non-mevalonate pathway (module M00096, complete in this genome)]
1) D-Glyceraldehyde 3-phosphate + Pyruvate <=> 1-Deoxy-D-xylulose 5-phosphate. Pyruvate + D-Glyceraldehyde 3-phosphate <=> 1-Deoxy-D-xylulose 5-phosphate + CO2 (R05636, EC 2.2.1.7). Catalysed by 1-deoxy-D-xylulose-5-phosphate synthase: Sthe_1863.
2) 1-Deoxy-D-xylulose 5-phosphate <=> 2-C-Methyl-D-erythritol 4-phosphate. 2-C-Methyl-D-erythritol 4-phosphate + NADP+ <=> 1-Deoxy-D-xylulose 5-phosphate + NADPH + H+ (R05688, EC 1.1.1.267). Catalysed by 1-deoxy-D-xylulose-5-phosphate reductoisomerase: Sthe_1740.
3) 2-C-Methyl-D-erythritol 4-phosphate <=> 4-(Cytidine 5'-diphospho)-2-C-methyl-D-erythritol. 2-C-Methyl-D-erythritol 4-phosphate + CTP <=> 4-(Cytidine 5'-diphospho)-2-C-methyl-D-erythritol + Diphosphate (R05633, EC 2.7.7.60). Catalysed by 2-C-methyl-D-erythritol 4-phosphate cytidylyltransferase: Sthe_0707.
4) 4-(Cytidine 5'-diphospho)-2-C-methyl-D-erythritol <=> 2-Phospho-4-(cytidine 5'-diphospho)-2-C-methyl-D-erythritol. 4-(Cytidine 5'-diphospho)-2-C-methyl-D-erythritol + ATP <=> 2-Phospho-4-(cytidine 5'-diphospho)-2-C-methyl-D-erythritol + ADP (R05634, EC 2.7.1.148). Catalysed by 4-diphosphocytidyl-2-C-methyl-D-erythritol kinase: Sthe_0836.
5) 2-Phospho-4-(cytidine 5'-diphospho)-2-C-methyl-D-erythritol <=> 2-C-Methyl-D-erythritol 2,4-cyclodiphosphate. 2-Phospho-4-(cytidine 5'-diphospho)-2-C-methyl-D-erythritol <=> 2-C-Methyl-D-erythritol 2,4-cyclodiphosphate + CMP (R05637, EC 4.6.1.12). Catalysed by 2-C-methyl-D-erythritol 2,4-cyclodiphosphate synthase: Sthe_0708.
6) 2-C-Methyl-D-erythritol 2,4-cyclodiphosphate <=> 1-Hydroxy-2-methyl-2-butenyl 4-diphosphate. 2-C-Methyl-D-erythritol 2,4-cyclodiphosphate + 2 Reduced ferredoxin <=> 1-Hydroxy-2-methyl-2-butenyl 4-diphosphate + H2O + 2 Oxidized ferredoxin (R08689, EC 1.17.7.1). Catalysed by (E)-4-hydroxy-3-methylbut-2-enyl-diphosphate synthase: Sthe_0463. Alternatively: 1-Hydroxy-2-methyl-2-butenyl 4-diphosphate + H2O + Oxidized flavodoxin <=> 2-C-Methyl-D-erythritol 2,4-cyclodiphosphate + Reduced flavodoxin (R10859, EC 1.17.7.3). Catalysed by (E)-4-hydroxy-3-methylbut-2-enyl-diphosphate synthase: Sthe_0463.
7) 1-Hydroxy-2-methyl-2-butenyl 4-diphosphate <=> Isopentenyl diphosphate. 1-Hydroxy-2-methyl-2-butenyl 4-diphosphate + 2 Reduced ferredoxin + 2 H+ <=> Isopentenyl diphosphate + 2 Oxidized ferredoxin + H2O (R05884, EC 1.17.7.4). Catalysed by 4-hydroxy-3-methylbut-2-en-1-yl diphosphate reductase: Sthe_0330.
8) Isopentenyl diphosphate <=> Dimethylallyl diphosphate (R01123, EC 5.3.3.2). Catalysed by isopentenyl-diphosphate Delta-isomerase: Sthe_2006, Sthe_2981.

[Gluconeogenesis, oxaloacetate => fructose-6P (module M00003, complete in this genome)]
1) Oxaloacetate <=> Phosphoenolpyruvate. ATP + Oxaloacetate <=> ADP + Phosphoenolpyruvate + CO2 (R00341, EC 4.1.1.49). Catalysed by phosphoenolpyruvate carboxykinase (ATP): Sthe_1319.
2) Phosphoenolpyruvate <=> 2-Phospho-D-glycerate. Reaction R00658 (Sthe_1667), as in step 9 of module M00001.
